filtered-Reactions.tbl (DriesClose/Validation-PaRMMoSaHN): UMP biosynthesis II
Organism: an organism or community that the file does not name
5 reactions and 5 genes.

1. hydrogen-carbonate:L-glutamine amido-ligase (ADP-forming, carbamate-phosphorylating), EC 6.3.5.5, 2.7.2.9
   H2O + 2 ATP + L-Glutamine + H2CO3 -> Phosphate + 2 H+ + 2 ADP + L-Glutamate + Carbamoylphosphate  (cytosol)
   Genes: HFBJIN_00190 and HFBJIN_00195
   KEGG R00575; MetaNetX MNXR96485

2. Carbamoyl-phosphate:L-aspartate carbamoyltransferase, EC 2.1.3.2
   Carbamoylphosphate + L-Aspartate <-> Phosphate + H+ + N-Carbamoyl-L-aspartate  (cytosol)
   Genes: HFBJIN_05440
   KEGG R01397; MetaNetX MNXR96080

3. (S)-Dihydroorotate amidohydrolase, EC 3.5.2.3
   H2O + S-Dihydroorotate <-> H+ + N-Carbamoyl-L-aspartate  (cytosol)
   Genes: HFBJIN_05450
   KEGG R01993; MetaNetX MNXR97428

4. orotidine-5'-phosphate carboxy-lyase (UMP-forming), EC 4.1.1.23
   H+ + Orotidylic acid -> CO2 + UMP  (cytosol)
   Genes: HFBJIN_05455
   KEGG R00965; MetaNetX MNXR102190

5. rxn07456, EC 6.3.5.5, 2.7.2.9
   NH3 + 2 ATP + H2CO3 -> Phosphate + 2 H+ + 2 ADP + Carbamoylphosphate  (cytosol)
   Genes: HFBJIN_00190 and HFBJIN_00195
   KEGG R07641; MetaNetX MNXR96486